# Degradation of aromatic compounds - Brevundimonas sp. MF30-B
KEGG pathway brf01220
Organism: Brevundimonas sp. MF30-B (Prokaryotes > Bacteria > Alphaproteobacteria > Brevundimonas)
Projected from a reference pathway through KEGG orthologs, so not all of it need apply to this organism.
Only part of this genome's gene assignments is listed here.
Class: Pathway map

[Reactions]
trans-Cinnamate => cis-3-(3-Carboxyethenyl)-3,5-cyclohexadiene-1,2-diol. trans-Cinnamate + Oxygen + NADH + H+ <=> cis-3-(3-Carboxyethenyl)-3,5-cyclohexadiene-1,2-diol + NAD+ (R06783, EC 1.14.12.19). Catalysed by 3-phenylpropionate/trans-cinnamate dioxygenase ferredoxin reductase component: E4M01_00925.
2-Oxo-2,3-dihydrofuran-5-acetate => 3-Oxoadipate. 2-Oxo-2,3-dihydrofuran-5-acetate + H2O <=> 3-Oxoadipate (R02991, EC 3.1.1.24). Catalysed by 3-oxoadipate enol-lactonase: pcaD (E4M01_02160).
3,4-Dihydroxybenzoate => 3-Carboxy-cis,cis-muconate. 3,4-Dihydroxybenzoate + Oxygen <=> 3-Carboxy-cis,cis-muconate (R01631, EC 1.13.11.3). Catalysed by protocatechuate 3,4-dioxygenase, alpha subunit: pcaG (E4M01_02170); protocatechuate 3,4-dioxygenase, beta subunit: pcaH (E4M01_02175), E4M01_10110.
3-Carboxy-cis,cis-muconate => 2-Carboxy-2,5-dihydro-5-oxofuran-2-acetate. 2-Carboxy-2,5-dihydro-5-oxofuran-2-acetate <=> 3-Carboxy-cis,cis-muconate (R03307, EC 5.5.1.2). Catalysed by 3-carboxy-cis,cis-muconate cycloisomerase: pcaB (E4M01_02165).
2-Carboxy-2,5-dihydro-5-oxofuran-2-acetate => 2-Oxo-2,3-dihydrofuran-5-acetate. 2-Carboxy-2,5-dihydro-5-oxofuran-2-acetate <=> 2-Oxo-2,3-dihydrofuran-5-acetate + CO2 (R03470, EC 4.1.1.44). Catalysed by 4-carboxymuconolactone decarboxylase: E4M01_02155.
Phenol => 4-Hydroxybenzoate. 4-Hydroxybenzoate <=> Phenol + CO2 (R01238, EC 4.1.1.61). Catalysed by flavin prenyltransferase: E4M01_08465.
Phenylpropanoate => cis-3-(Carboxy-ethyl)-3,5-cyclo-hexadiene-1,2-diol. Phenylpropanoate + Oxygen + NADH + H+ <=> cis-3-(Carboxy-ethyl)-3,5-cyclo-hexadiene-1,2-diol + NAD+ (R06782, EC 1.14.12.19). Catalysed by 3-phenylpropionate/trans-cinnamate dioxygenase ferredoxin reductase component: E4M01_00925.
1-Hydroxymethylnaphthalene => 1-Naphthaldehyde. 1-Hydroxymethylnaphthalene + NAD+ <=> 1-Naphthaldehyde + NADH + H+ (R06917, EC 1.1.1.1). Catalysed by S-(hydroxymethyl)glutathione dehydrogenase / alcohol dehydrogenase: E4M01_13790.
(2-Naphthyl)methanol => 2-Naphthaldehyde. (2-Naphthyl)methanol + NAD+ <=> 2-Naphthaldehyde + NADH + H+ (R06927, EC 1.1.1.1). Catalysed by S-(hydroxymethyl)glutathione dehydrogenase / alcohol dehydrogenase: E4M01_13790.
